Folate Metabolism in an organism or community that the file does not name
Subsystem of SRR9206200.asm1 (Gibbons-Lab/2021_microbiome_course_data), a genome-scale metabolic model of an organism or community that the file does not name. It holds 16 reactions and 15 genes.
The model file names no subsystems; reactions are grouped by the subsystem or pathway that their identifiers have in BiGG, VMH, KEGG or MetaCyc, so a group may be only a fragment of its pathway.

reaction | equation | compartment | EC | gene rule | PMID
AKP1: Alkaline phosphatase  Dihydroneopterin | 2-Amino-4-hydroxy-6-(erythro-1,2,3-trihydroxypropyl)dihydropteridine triphosphate + 3 H2O -> Dihydroneopterin + 2 H+ + 3 Phosphate | cytosol | 3.1.3.1 | k141_17_44 or k141_30_4 | -
FOLR2: Folate reductase | Folate + NADPH + H+ -> 7,8-Dihydrofolate + NADP+ | cytosol | 1.5.1.3 | k141_55_93 | -
FTCD: Formimidoyltransferase cyclodeaminase reversible | 5-Formiminotetrahydrofolate + 2 H+ -> 5,10-Methenyltetrahydrofolate + Ammonium | cytosol | 4.3.1.4 | k141_35_13 | -
MTHFC: Methenyltetrahydrofolate cyclohydrolase | H2O + 5,10-Methenyltetrahydrofolate <-> 10-Formyltetrahydrofolate + H+ | cytosol | 1.5.1.15, 3.5.4.9 | k141_9_13 | -
MTHFC_1: Methenyltetrahydrofolate cyclohydrolase | H2O + 5,10-Methenyltetrahydrofolate -> 10-Formyltetrahydrofolate + H+ | cytosol | 1.5.1.15, 3.5.4.9 | k141_9_13 | -
MTHFD: Methylenetetrahydrofolate dehydrogenase (NADP) | 5,10-Methylenetetrahydrofolate + NADP+ <-> 5,10-Methenyltetrahydrofolate + NADPH | cytosol | 1.5.1.5 | k141_9_13 | -
THFAT: Tetrahydrofolate aminomethyltransferase | H2O + 5,10-Methenyltetrahydrofolate -> 5-Formyltetrahydrofolate + H+ | cytosol | 2.1.2.10 | k141_35_58 | -
FOMETRi: Aminomethyltransferase | 5-Formyltetrahydrofolate + H+ -> H2O + 5,10-Methenyltetrahydrofolate | cytosol | 2.1.2.10 | k141_55_18 | -
GLUFT: 5-Formyltetrahydrofolate | 5-Formyltetrahydrofolate + L-Glutamate -> N-Formyl-L-glutamate + 5,6,7,8-Tetrahydrofolate | cytosol | 2.1.2.5 | k141_35_13 | -
FTHFLi: Formate-tetrahydrofolate ligase | ATP + Formate + 5,6,7,8-Tetrahydrofolate -> 10-Formyltetrahydrofolate + ADP + Phosphate | cytosol | 6.3.4.3 | k141_9_13 | -
GLYCL: Glycine Cleavage System | Glycine + NAD+ + 5,6,7,8-Tetrahydrofolate -> CO2 + 5,10-Methylenetetrahydrofolate + NADH + Ammonium | cytosol | 1.4.4.2, 1.8.1.4, 2.1.2.10 | k141_24_64 or (k141_24_125 and k141_55_18 and k141_66_172) or (k141_24_125 and k141_24_64 and k141_55_18 and k141_66_172) | -
MTHFD2i: Methylenetetrahydrofolate dehydrogenase  NAD | 5,10-Methylenetetrahydrofolate + NAD+ -> 5,10-Methenyltetrahydrofolate + NADH | cytosol | 1.5.1.15 | k141_9_13 | -
MTHFR3: 5 10 methylenetetrahydrofolatereductase  NADPH | 2 H+ + 5,10-Methylenetetrahydrofolate + NADPH -> 5-Methyltetrahydrofolate + NADP+ | cytosol | 1.5.1.20 | k141_46_195 or k141_46_196 | -
GCALDD: Glycolaldehyde dehydrogenase | Glycolaldehyde + H2O + NAD+ -> Glycolate + 2 H+ + NADH | cytosol | 1.2.1.21 | - | -
HPPK: 2-amino-4-hydroxy-6-hydroxymethyldihydropteridine diphosphokinase | 2 Amino 4 hydroxy 6 hydroxymethyl 7 8 dihydropteridine + ATP -> 2 Amino 4 hydroxy 6 hydroxymethyl 7 8 dihydropteridine diphosphate + AMP + H+ | cytosol | - | k141_29_110 or k141_29_38 | -
FOLD3: Dihydropteroate synthase | 2 Amino 4 hydroxy 6 hydroxymethyl 7 8 dihydropteridine diphosphate + 4-Aminobenzoate -> Dihydropteroate + Diphosphate | cytosol | 2.5.1.15 | k141_42_204 | -